Streptomycin biosynthesis in Gardnerella vaginalis
Subsystem of 2702.512 (emmamglass/bacterialvaginosis_interactions), a genome-scale metabolic model of Gardnerella vaginalis. It holds 3 reactions and 3 genes.
The model file names no subsystems; reactions are grouped by the subsystem or pathway that their identifiers have in BiGG, VMH, KEGG or MetaCyc, so a group may be only a fragment of its pathway.
Gene identifiers with a prefix, such as gva:HMPREF0424_1276, appear to be sequence matches in KEGG and can belong to other species.

1. 1D-myo-inositol-3-phosphate lyase (isomerizing), EC 5.5.1.4
   6-O-phosphonato-alpha-D-glucopyranose -> Inositol 3-phosphate  (cytosol)
   Genes: gva:HMPREF0424_1276

2. Myo-Inositol-1(Or 4)-Monophosphatase, EC 3.1.3.25
   H2O + Inositol 3-phosphate -> Phosphate + L-Inositol  (cytosol)
   Genes: gva:HMPREF0424_0896

3. Dtdp-Glucose 4,6-Dehydratase, EC 4.2.1.46
   dTDPglucose -> dTDP-4-oxo-6-deoxy-D-glucose + H2O  (cytosol)
   Genes: gva:HMPREF0424_1177

Genes: gva:HMPREF0424_1276, gva:HMPREF0424_0896, gva:HMPREF0424_1177